Lactobacillus plantarum strain RI-507 (Tjmoutinho/Lactobacillus): Retinol metabolism
Organism: Lactiplantibacillus plantarum
4 reactions and 6 genes.
The model file names no subsystems; reactions are grouped by the subsystem or pathway that their identifiers have in BiGG, VMH, KEGG or MetaCyc, so a group may be only a fragment of its pathway.

1. Palmitoyl-CoA:retinol O-acyltransferase, EC 2.3.1.76
   Palmitoyl-CoA + Retinol <-> CoA + Retinol palmitate  (cytosol)
   Genes: 1590_._372_._peg_._1139

2. Acyl-CoA:retinol O-acyltransferase, EC 2.3.1.76
   Retinol + Acyl-CoA <-> CoA + H+ + Retinyl ester  (cytosol)
   Genes: 1590_._372_._peg_._1139

3. Retinol:NAD+ oxidoreductase, EC 1.1.1.1, 1.1.1.105
   NAD + Retinol <-> NADH + H+ + Retinal  (cytosol)
   Genes: 1590_._372_._peg_._1236 or 1590_._372_._peg_._264 or 1590_._372_._peg_._3151 or 1590_._372_._peg_._3280 or 1590_._372_._peg_._622

4. Palmitoyl-CoA:retinol O-acyltransferase, EC 2.3.1.76
   Palmitoyl-CoA + 11-cis-Retinol <-> CoA + 11-cis-Retinyl palmitate  (cytosol)
   Genes: 1590_._372_._peg_._1139

Genes: 1590_._372_._peg_._1139, 1590_._372_._peg_._1236, 1590_._372_._peg_._264, 1590_._372_._peg_._3151, 1590_._372_._peg_._3280, 1590_._372_._peg_._622